AGORA2 Salmonella enterica subsp enterica serovar Agona str 38 O 03: Glycine, serine, alanine, and threonine metabolism
Organism: Salmonella enterica subsp enterica serovar Agona str 38 O 03
20 reactions and 35 genes.

1. aspartate kinase, irreversible (ASPKi)
   L-aspartate + ATP => 4-Phospho-L-aspartate + ADP  (cytosol)
   Genes: 1265621.3.1558.peg or 1265621.3.3506.peg or 1265621.3.3652.peg

2. aspartate-semialdehyde dehydrogenase (ASAD), EC 1.2.1.11
   L-Aspartate 4-semialdehyde + Nicotinamide adenine dinucleotide phosphate + hydrogenphosphate <=> 4-Phospho-L-aspartate + proton + Nicotinamide adenine dinucleotide phosphate - reduced  (cytosol)
   Genes: 1265621.3.1355_2.peg

3. Choline sulfate sulfohydrolase (CHOLSH), EC 3.1.6.6
   Choline sulfate + Water => Choline + proton + sulfate  (cytosol)
   Genes: SA38_RS10230

4. choline dehydrogenase (CHOLD), EC 1.1.1.-, 1.1.1.1
   Choline + Nicotinamide adenine dinucleotide => betaine aldehyde + proton + Nicotinamide adenine dinucleotide - reduced  (cytosol)
   Genes: SA38_RS14980 or WP_000864936.1 or WP_000152567.1 or SA38_RS19900 or SA38_RS20880

5. homoserine dehydrogenase (NADH) (HSDx), EC 1.1.1.3
   L-homoserine + Nicotinamide adenine dinucleotide <=> L-Aspartate 4-semialdehyde + proton + Nicotinamide adenine dinucleotide - reduced  (cytosol)
   Genes: 1265621.3.3506_1.peg or 1265621.3.3652_1.peg

6. homoserine dehydrogenase (NADPH) (HSDy), EC 1.1.1.3
   L-homoserine + Nicotinamide adenine dinucleotide phosphate <=> L-Aspartate 4-semialdehyde + proton + Nicotinamide adenine dinucleotide phosphate - reduced  (cytosol)
   Genes: 1265621.3.3506.peg or 1265621.3.3652.peg

7. homoserine kinase (HSK), EC 2.7.1.39
   ATP + L-homoserine => ADP + proton + O-phosphonato-L-homoserine(2-)  (cytosol)
   Genes: 1265621.3.3653_6.peg

8. Threonine Synthase (THRS), EC 4.2.3.1
   Water + O-phosphonato-L-homoserine(2-) => hydrogenphosphate + L-threonine  (cytosol)
   Genes: 1265621.3.3654.peg

9. Threonine aldolase (THRAi)
   L-threonine => Acetaldehyde + Glycine  (cytosol)
   Genes: 1265621.3.2000.peg

10. glycine-cleavage complex (GCCa), EC 1.4.4.2
   Glycine + proton + Lipoylprotein => S-Aminomethyldihydrolipoylprotein + Carbon dioxide  (cytosol)
   Genes: SA38_RS09725

11. glycine cleavage complex (GCCb), EC 2.1.2.10
   S-Aminomethyldihydrolipoylprotein + 5,6,7,8-Tetrahydrofolate => Dihydrolipolprotein + 5,10-Methylenetetrahydrofolate + Ammonium  (cytosol)
   Genes: (SA38_RS09735 and SA38_RS09730) or (SA38_RS21645 or WP_001028589.1)

12. glycine-cleavage complex (GCCc), EC 1.8.1.4
   Dihydrolipolprotein + Nicotinamide adenine dinucleotide => proton + Lipoylprotein + Nicotinamide adenine dinucleotide - reduced  (cytosol)
   Genes: (SA38_RS09725 and SA38_RS09730) or (unknown gene and SA38_RS09730 and unknown gene) or WP_000972961.1

13. Glycine Hydroxymethyltransferase, Reversible (GHMT2r), EC 2.1.2.1
   L-serine + 5,6,7,8-Tetrahydrofolate <=> Glycine + Water + 5,10-Methylenetetrahydrofolate  (cytosol)
   Genes: 1265621.3.861.peg

14. glycine C-acetyltransferase irreversible (GLYATi)
   Acetyl-CoA + Glycine => L-2-amino-3-oxobutanoic acid + Coenzyme A  (cytosol)
   Genes: 1265621.3.4102_4.peg

15. L-threonine dehydrogenase (THRD), EC 1.1.1.103
   Nicotinamide adenine dinucleotide + L-threonine => L-2-amino-3-oxobutanoic acid + proton + Nicotinamide adenine dinucleotide - reduced  (cytosol)
   Genes: 1265621.3.4101.peg

16. L-Threonine Deaminase (THRD_L), EC 4.3.1.19
   L-threonine => 2-Oxobutanoate + Ammonium  (cytosol)
   Genes: 1265621.3.1261_2.peg or 1265621.3.3146_3.peg

17. O-carbamoyl-L-serine ammonia-lyase (decarboxylating; pyruvate-forming) (OCSERAL)
   Water + proton + O-Carbamoyl-L-serine <=> Carbon dioxide + 2 Ammonium + Pyruvate  (cytosol)
   Genes: WP_000624277.1 or WP_000626384.1 or WP_001518989.1

18. Phosphoserine Transaminase (PSERT), EC 2.6.1.52
   3-phosphonatooxypyruvate(3-) + L-glutamate => 2-Oxoglutarate + O-Phospho-L-serine  (cytosol)
   Genes: 1265621.3.1619_2.peg

19. Phosphoserine Phosphatase (L-Serine) (PSP_L), EC 3.1.3.3
   Water + O-Phospho-L-serine => hydrogenphosphate + L-serine  (cytosol)
   Genes: 1265621.3.3629_4.peg or 1265621.3.3630_4.peg or 1265621.3.3939_4.peg

20. d_Serine deaminase (SERD_D), EC 4.3.1.18
   D-serine => Ammonium + Pyruvate  (cytosol)
   Genes: SA38_RS24290 or WP_000427987.1

Genes: 1265621.3.1355_2.peg, 1265621.3.1558.peg, 1265621.3.3506.peg, 1265621.3.3652.peg, SA38_RS14980, WP_000864936.1, WP_000152567.1, SA38_RS19900, SA38_RS20880, SA38_RS10230, SA38_RS09725, SA38_RS09735, SA38_RS09730, SA38_RS21645, WP_001028589.1, WP_000972961.1, 1265621.3.861.peg, 1265621.3.4102_4.peg, 1265621.3.3506_1.peg, 1265621.3.3652_1.peg, 1265621.3.3653_6.peg, WP_000624277.1, WP_000626384.1, WP_001518989.1, 1265621.3.1619_2.peg, 1265621.3.3629_4.peg, 1265621.3.3630_4.peg, 1265621.3.3939_4.peg, SA38_RS24290, WP_000427987.1, 1265621.3.2000.peg, 1265621.3.4101.peg, 1265621.3.1261_2.peg, 1265621.3.3146_3.peg, 1265621.3.3654.peg